One subsystem of Path2Models BMID000000142392, a genome-scale metabolic model of Borrelia burgdorferi (strain N40): 5 reactions and 2 genes.
The model assigns no subsystems; reactions are grouped by the KEGG pathway of their KEGG reaction, so a group may be only a fragment of its pathway. Arrows are two-way because the pipeline did not curate directions.

1. ATP:D-tagatose-6-phosphate 1-phosphotransferase, EC 2.7.1.11, 2.7.1.144, 2.7.1.145, 2.7.1.56
   H(+) + D-tagatose 1,6-bisphosphate + ADP <=> ATP + D-tagatofuranose 6-phosphate(2-)  (intracellular)
   Genes: BbuN40_0727

2. CTP:D-Tagatose 6-phosphate 1-phosphotransferase, EC 2.7.1.11
   2 H(+) + D-tagatose 1,6-bisphosphate + CDP <=> CTP(3-) + D-tagatofuranose 6-phosphate(2-)  (intracellular)
   Genes: BbuN40_0727

3. UTP:D-Tagatose 6-phosphate 1-phosphotransferase, EC 2.7.1.11
   2 H(+) + D-tagatose 1,6-bisphosphate + UDP <=> UTP (3-) + D-tagatofuranose 6-phosphate(2-)  (intracellular)
   Genes: BbuN40_0727

4. ITP:D-Tagatose 6-phosphate 1-phosphotransferase, EC 2.7.1.11
   2 H(+) + D-tagatose 1,6-bisphosphate + IDP <=> ITP(3-) + D-tagatofuranose 6-phosphate(2-)  (intracellular)
   Genes: BbuN40_0727

5. UTP:alpha-D-glucose-1-phosphate uridylyltransferase, EC 2.7.7.9
   H(+) + diphosphate(3-) + UDP-D-glucose(2-) <=> H(+) + UTP (3-) + alpha-D-glucose 1-phosphate(2-)  (intracellular)
   Genes: BbuN40_0207

Genes: BbuN40_0727, BbuN40_0207

Subsystem: Galactose metabolism